Pathway: Nicotinate and nicotinamide metabolism - Erwinia sp. Ejp617
KEGG pathway erj00760
Organism: Erwinia sp. Ejp617 (Prokaryotes > Bacteria > Enterobacteria > Erwinia)
Projected from a reference pathway through KEGG orthologs, so not all of it need apply to this organism.
Class: Metabolism > Metabolism of cofactors and vitamins

[NAD biosynthesis, aspartate => quinolinate => NAD (module M00115, complete in this genome)]
1) L-Aspartate => Iminoaspartate. L-Aspartate + Oxygen <=> Iminoaspartate + Hydrogen peroxide (R00481, EC 1.4.3.16). Catalysed by L-aspartate oxidase: nadB (EJP617_00940).
2) Iminoaspartate => Quinolinate. Quinolinate + 2 H2O + Orthophosphate <=> Iminoaspartate + Glycerone phosphate (R04292, EC 2.5.1.72). Catalysed by quinolinate synthase: nadA (EJP617_23050).
3) Quinolinate => Nicotinate D-ribonucleotide. Nicotinate D-ribonucleotide + Diphosphate + CO2 <=> Quinolinate + 5-Phospho-alpha-D-ribose 1-diphosphate (R03348, EC 2.4.2.19). Catalysed by nicotinate-nucleotide pyrophosphorylase (carboxylating): nadC (EJP617_03170).
4) Nicotinate D-ribonucleotide <=> Deamino-NAD+. ATP + Nicotinate D-ribonucleotide <=> Diphosphate + Deamino-NAD+ (R03005, EC 2.7.7.1, 2.7.7.18). Catalysed by nicotinate-nucleotide adenylyltransferase: nadD (EJP617_22440); HTH-type transcriptional regulator, transcriptional repressor of NAD biosynthesis genes: nadR (EJP617_04270).
5) Deamino-NAD+ => NAD+. ATP + Deamino-NAD+ + Ammonia <=> AMP + Diphosphate + NAD+ (R00189, EC 6.3.1.5). Catalysed by NAD+ synthase: nadE (EJP617_27780).

[Further reactions]
* Succinate semialdehyde => Succinate. Succinate semialdehyde + NAD+ + H2O <=> Succinate + NADH + H+ (R00713, EC 1.2.1.16, 1.2.1.24). Catalysed by succinate-semialdehyde dehydrogenase / glutarate-semialdehyde dehydrogenase: EJP617_25030; succinate-semialdehyde dehydrogenase: aldD (EJP617_A190).
* Succinate semialdehyde => Succinate. Succinate semialdehyde + NADP+ + H2O <=> Succinate + NADPH + H+ (R00714, EC 1.2.1.16, 1.2.1.79). Catalysed by succinate-semialdehyde dehydrogenase / glutarate-semialdehyde dehydrogenase: EJP617_25030; succinate-semialdehyde dehydrogenase: aldD.
* Nicotinate D-ribonucleotide <=> Nicotinate. Nicotinate D-ribonucleotide + Diphosphate + ADP + Orthophosphate <=> Nicotinate + 5-Phospho-alpha-D-ribose 1-diphosphate + ATP + H2O + H+ (R01724, EC 6.3.4.21). Catalysed by nicotinate phosphoribosyltransferase: pncB (EJP617_24670).
* Nicotinate D-ribonucleotide => Nicotinate D-ribonucleoside. Nicotinate D-ribonucleotide + H2O <=> Nicotinate D-ribonucleoside + Orthophosphate (R03346, EC 3.1.3.5). Catalysed by 5'-nucleotidase: nagD (EJP617_22600); 5'/3'-nucleotidase: surE (EJP617_19180); 5'-nucleotidase / UDP-sugar diphosphatase: ushA (EJP617_21610).
* Nicotinate D-ribonucleoside <=> Nicotinate. Nicotinate D-ribonucleoside + Orthophosphate <=> Nicotinate + alpha-D-Ribose 1-phosphate + H+ (R02295, EC 2.4.2.1). Catalysed by purine-nucleoside phosphorylase: deoD (EJP617_04320).
* Deamino-NAD+ => Nicotinate D-ribonucleotide. Deamino-NAD+ + H2O <=> AMP + Nicotinate D-ribonucleotide (R03004, EC 3.6.1.22, 3.6.1.9). Catalysed by NAD+ diphosphatase: nudC (EJP617_13580); nucleoside triphosphate diphosphatase: mazG (EJP617_18960).
* NAD+ => Nicotinamide. NAD+ + H2O <=> Nicotinamide + ADP-ribose (R00102, EC 3.2.2.5). Catalysed by NAD(P)(+) glycohydrolase toxin Tse6: EJP617_B010.
* Nicotinamide => Nicotinate. Nicotinamide + H2O <=> Nicotinate + Ammonia (R01268, EC 3.5.1.19). Catalysed by nicotinamidase/pyrazinamidase: pncA (EJP617_30630).
* NAD+ => Nicotinamide D-ribonucleotide. NAD+ + H2O <=> AMP + Nicotinamide D-ribonucleotide (R00103, EC 3.6.1.22, 3.6.1.9). Catalysed by NAD+ diphosphatase: nudC; nucleoside triphosphate diphosphatase: mazG.
* Nicotinamide D-ribonucleotide <=> NAD+. ATP + Nicotinamide D-ribonucleotide <=> Diphosphate + NAD+ (R00137, EC 2.7.7.1, 2.7.7.18). Catalysed by nicotinate-nucleotide adenylyltransferase: nadD; HTH-type transcriptional regulator, transcriptional repressor of NAD biosynthesis genes: nadR.
* NAD+ => NADP+. ATP + NAD+ <=> ADP + NADP+ (R00104, EC 2.7.1.23). Catalysed by NAD+ kinase: ppnK (EJP617_01010).
* NAD+ <=> NADP+. NADPH + NAD+ <=> NADP+ + NADH (R00112, EC 1.6.1.1). Catalysed by NAD(P) transhydrogenase: udhA (EJP617_13280).
* NAD+ => Nicotinamide. NAD+ + Histone N6-acetyl-L-lysine + H2O <=> Nicotinamide + Histone-L-lysine + O-Acetyl-ADP-ribose + H+ (R10633, EC 2.3.1.286). Catalysed by NAD-dependent protein deacetylase/lipoamidase: cobB (EJP617_26250).
* NAD+ => Nicotinamide. NAD+ + Protein N6-acetyl-L-lysine + H2O <=> Nicotinamide + Protein lysine + O-Acetyl-ADP-ribose + H+ (R10634, EC 2.3.1.286). Catalysed by NAD-dependent protein deacetylase/lipoamidase: cobB.
* Nicotinamide D-ribonucleotide => Nicotinate D-ribonucleotide. Nicotinamide D-ribonucleotide + H2O <=> Nicotinate D-ribonucleotide + Ammonia (R02322, EC 3.5.1.42). Catalysed by nicotinamide-nucleotide amidase: cinA (EJP617_19380).
* Nicotinamide D-ribonucleotide => Nicotinamide-beta-riboside. Nicotinamide D-ribonucleotide + H2O <=> Nicotinamide-beta-riboside + Orthophosphate (R02323, EC 3.1.3.5). Catalysed by 5'-nucleotidase: nagD; 5'/3'-nucleotidase: surE; 5'-nucleotidase / UDP-sugar diphosphatase: ushA.
* Nicotinamide-beta-riboside <=> Nicotinamide. Nicotinamide-beta-riboside + Orthophosphate <=> Nicotinamide + alpha-D-Ribose 1-phosphate (R02294, EC 2.4.2.1). Catalysed by purine-nucleoside phosphorylase: deoD.
* Nicotinamide-beta-riboside => Nicotinamide D-ribonucleotide. ATP + Nicotinamide-beta-riboside <=> ADP + Nicotinamide D-ribonucleotide (R02324, EC 2.7.1.22). Catalysed by HTH-type transcriptional regulator, transcriptional repressor of NAD biosynthesis genes: nadR.

[Modules complete in this genome]
* NAD biosynthesis, aspartate => quinolinate => NAD (M00115)
